Pantothenate and CoA biosynthesis in an organism or community that the file does not name
Subsystem of zeta_proteobacterium_SCGC_AB-137-I08_SEED_model (sandialabs/RetSynth), a genome-scale metabolic model of an organism or community that the file does not name. It holds 10 reactions and 10 genes.
The model file names no subsystems; reactions are grouped by the subsystem or pathway that their identifiers have in BiGG, VMH, KEGG or MetaCyc, so a group may be only a fragment of its pathway.

reaction | equation | compartment | EC | gene rule | PMID
rxn00100_c0: ATP:dephospho-CoA 3'-phosphotransferase | Dephospho-CoA + ATP → CoA + ADP | cytosol_0 | 2.7.1.24 | kb|g.29778.CDS.1374 or kb|g.29778.CDS.1544 | -
rxn12510_c0: ATP:pantothenate 4'-phosphotransferase | ATP + PAN ⇌ 4-phosphopantothenate + ADP | cytosol_0 | 2.7.1.33 | kb|g.29778.CDS.708 | -
rxn09177_c0: phosphopantothenate-cysteine ligase | L-Cysteine + 4-phosphopantothenate + CTP → PPi + (R)-4'-Phosphopantothenoyl-L-cysteine + CMP | cytosol_0 | 6.3.2.5 | kb|g.29778.CDS.990 or kb|g.29778.CDS.981 | -
rxn02341_c0: N-[(R)-4'-Phosphopantothenoyl]-L-cysteine carboxy-lyase | H+ + (R)-4'-Phosphopantothenoyl-L-cysteine → CO2 + Phosphopantetheine | cytosol_0 | 4.1.1.36 | (kb|g.29778.CDS.990 or kb|g.29778.CDS.981) and (kb|g.29778.CDS.990 or kb|g.29778.CDS.981) | -
rxn12512_c0: 4 Phosphopantothenate L cysteine ligase | ATP + L-Cysteine + 4-phosphopantothenate → AMP + PPi + (R)-4'-Phosphopantothenoyl-L-cysteine | cytosol_0 | 6.3.2.5 | kb|g.29778.CDS.990 or kb|g.29778.CDS.981 | -
rxn06023_c0: CoA:apo-[acyl-carrier-protein] pantetheinephosphotransferase | apo-ACP + CoA ⇌ ACP + Adenosine 3-5-bisphosphate | cytosol_0 | 2.7.8.7 | kb|g.29778.CDS.2040 | -
rxn02186_c0: 2,3-Dihydroxy-3-methylbutanoate:NADP+ oxidoreductase (isomerizing) | H+ + ALCTT + NADPH ⇌ NADP + 2,3-Dihydroxy-isovalerate | cytosol_0 | 1.1.1.86 | kb|g.29778.CDS.1129 | -
rxn00898_c0: 2,3-Dihydroxy-3-methylbutanoate hydro-lyase | 2,3-Dihydroxy-isovalerate → 3-Methyl-2-oxobutanoate + H2O | cytosol_0 | 4.2.1.9 | kb|g.29778.CDS.321 | -
rxn00912_c0: 5,10-Methylenetetrahydrofolate:3-methyl-2-oxobutanoate | 3-Methyl-2-oxobutanoate + H2O + 5-10-Methylenetetrahydrofolate ⇌ 2-Dehydropantoate + Tetrahydrofolate | cytosol_0 | 2.1.2.11 | kb|g.29778.CDS.1548 | -
rxn01790_c0: Pantoate NADP 2 oxidoreductase | NADP + Pantoate ⇌ H+ + 2-Dehydropantoate + NADPH | cytosol_0 | 1.1.1.169 | kb|g.29778.CDS.1799 or kb|g.29778.CDS.1129 | -

Genes: kb|g.29778.CDS.1374, kb|g.29778.CDS.1544, kb|g.29778.CDS.990, kb|g.29778.CDS.981, kb|g.29778.CDS.321, kb|g.29778.CDS.708, kb|g.29778.CDS.2040, kb|g.29778.CDS.1129, kb|g.29778.CDS.1548, kb|g.29778.CDS.1799